Terpenoid backbone biosynthesis - Micromonospora sp. L5
KEGG pathway mil00900
Organism: Micromonospora sp. L5 (Prokaryotes > Bacteria > Actinomycetota > Micromonospora)
Projected from a reference pathway through KEGG orthologs, so not all of it need apply to this organism.
Class: Metabolism > Metabolism of terpenoids and polyketides

Terpenoids, also known as isoprenoids, are a large class of natural products consisting of isoprene (C5) units. There are two biosynthetic pathways, the mevalonate pathway and the non-mevalonate pathway or the MEP/DOXP pathway, for the terpenoid building blocks: isopentenyl diphosphate (IPP) and dimethylallyl diphosphate (DMAPP). The action of prenyltransferases then generates higher-order building blocks: geranyl diphosphate (GPP), farsenyl diphosphate (FPP), and geranylgeranyl diphosphate (GGPP), which are the precursors of monoterpenoids (C10), sesquiterpenoids (C15), and diterpenoids (C20), respectively. Condensation of these building blocks gives rise to the precursors of sterols (C30) and carotenoids (C40). The MEP/DOXP pathway is absent in higher animals and fungi, but in green plants the MEP/DOXP and mevalonate pathways co-exist in separate cellular compartments. The MEP/DOXP pathway, operating in the plastids, is responsible for the formation of essential oil monoterpenes and linalyl acetate, some sesquiterpenes, diterpenes, and carotenoids and phytol. The mevalonate pathway, operating in the cytosol, gives rise to triterpenes, sterols, and most sesquiterpenes.

[C5 isoprenoid biosynthesis, non-mevalonate pathway (module M00096, complete in this genome)]
1. D-Glyceraldehyde 3-phosphate + Pyruvate <=> 1-Deoxy-D-xylulose 5-phosphate. Pyruvate + D-Glyceraldehyde 3-phosphate <=> 1-Deoxy-D-xylulose 5-phosphate + CO2 (R05636, EC 2.2.1.7). Catalysed by 1-deoxy-D-xylulose-5-phosphate synthase: ML5_1866.
2. 1-Deoxy-D-xylulose 5-phosphate => 2-C-Methyl-D-erythritol 4-phosphate. 2-C-Methyl-D-erythritol 4-phosphate + NADP+ <=> 1-Deoxy-D-xylulose 5-phosphate + NADPH + H+ (R05688, EC 1.1.1.267). Catalysed by 1-deoxy-D-xylulose-5-phosphate reductoisomerase: ML5_1682.
3. 2-C-Methyl-D-erythritol 4-phosphate => 4-(Cytidine 5'-diphospho)-2-C-methyl-D-erythritol. 2-C-Methyl-D-erythritol 4-phosphate + CTP <=> 4-(Cytidine 5'-diphospho)-2-C-methyl-D-erythritol + Diphosphate (R05633, EC 2.7.7.60). Catalysed by 2-C-methyl-D-erythritol 4-phosphate cytidylyltransferase: ML5_2661.
4. 4-(Cytidine 5'-diphospho)-2-C-methyl-D-erythritol => 2-Phospho-4-(cytidine 5'-diphospho)-2-C-methyl-D-erythritol. 4-(Cytidine 5'-diphospho)-2-C-methyl-D-erythritol + ATP <=> 2-Phospho-4-(cytidine 5'-diphospho)-2-C-methyl-D-erythritol + ADP (R05634, EC 2.7.1.148). Catalysed by 4-diphosphocytidyl-2-C-methyl-D-erythritol kinase: ML5_0989.
5. 2-Phospho-4-(cytidine 5'-diphospho)-2-C-methyl-D-erythritol => 2-C-Methyl-D-erythritol 2,4-cyclodiphosphate. 2-Phospho-4-(cytidine 5'-diphospho)-2-C-methyl-D-erythritol <=> 2-C-Methyl-D-erythritol 2,4-cyclodiphosphate + CMP (R05637, EC 4.6.1.12). Catalysed by 2-C-methyl-D-erythritol 2,4-cyclodiphosphate synthase: ML5_2662.
6. 2-C-Methyl-D-erythritol 2,4-cyclodiphosphate => 1-Hydroxy-2-methyl-2-butenyl 4-diphosphate. 2-C-Methyl-D-erythritol 2,4-cyclodiphosphate + 2 Reduced ferredoxin <=> 1-Hydroxy-2-methyl-2-butenyl 4-diphosphate + H2O + 2 Oxidized ferredoxin (R08689, EC 1.17.7.1). Catalysed by (E)-4-hydroxy-3-methylbut-2-enyl-diphosphate synthase: ML5_1684. Alternatively: 1-Hydroxy-2-methyl-2-butenyl 4-diphosphate + H2O + Oxidized flavodoxin <=> 2-C-Methyl-D-erythritol 2,4-cyclodiphosphate + Reduced flavodoxin (R10859, EC 1.17.7.3). Catalysed by (E)-4-hydroxy-3-methylbut-2-enyl-diphosphate synthase: ML5_1684.
7. 1-Hydroxy-2-methyl-2-butenyl 4-diphosphate => Isopentenyl diphosphate. 1-Hydroxy-2-methyl-2-butenyl 4-diphosphate + 2 Reduced ferredoxin + 2 H+ <=> Isopentenyl diphosphate + 2 Oxidized ferredoxin + H2O (R05884, EC 1.17.7.4). Catalysed by 4-hydroxy-3-methylbut-2-en-1-yl diphosphate reductase: ML5_1118.
8. Isopentenyl diphosphate <=> Dimethylallyl diphosphate (R01123, EC 5.3.3.2). Catalysed by isopentenyl-diphosphate Delta-isomerase: ML5_0226.

[C10-C20 isoprenoid biosynthesis, bacteria (module M00364, complete in this genome)]
1. Dimethylallyl diphosphate + Isopentenyl diphosphate => Geranyl diphosphate. Dimethylallyl diphosphate + Isopentenyl diphosphate <=> Diphosphate + Geranyl diphosphate (R01658, EC 2.5.1.1). Catalysed by geranylgeranyl diphosphate synthase, type I: ML5_0228, ML5_3521, ML5_3796, ML5_4684; geranylgeranyl diphosphate synthase, type II: ML5_5715.
2. Geranyl diphosphate + Isopentenyl diphosphate => trans,trans-Farnesyl diphosphate. Geranyl diphosphate + Isopentenyl diphosphate <=> Diphosphate + trans,trans-Farnesyl diphosphate (R02003, EC 2.5.1.10). Catalysed by geranylgeranyl diphosphate synthase, type I: ML5_0228, ML5_3521, ML5_3796, ML5_4684; geranylgeranyl diphosphate synthase, type II: ML5_5715.
3. trans,trans-Farnesyl diphosphate + Isopentenyl diphosphate => Geranylgeranyl diphosphate. trans,trans-Farnesyl diphosphate + Isopentenyl diphosphate <=> Diphosphate + Geranylgeranyl diphosphate (R02061, EC 2.5.1.29). Catalysed by geranylgeranyl diphosphate synthase, type I: ML5_0228, ML5_3521, ML5_3796, ML5_4684; geranylgeranyl diphosphate synthase, type II: ML5_5715.

[Further reactions]
- Acetyl-CoA <=> Acetoacetyl-CoA. 2 Acetyl-CoA <=> CoA + Acetoacetyl-CoA (R00238, EC 2.3.1.9). Catalysed by acetyl-CoA C-acetyltransferase: ML5_0190, ML5_1158, ML5_2246, ML5_3212, ML5_4640.
- trans-Anhydromevalonate 5-phosphate => Isopentenyl phosphate. trans-Anhydromevalonate 5-phosphate <=> Isopentenyl phosphate + CO2 (R12895, EC 4.1.1.126). Catalysed by flavin prenyltransferase: ML5_0324.
- Geranyl diphosphate + Isopentenyl diphosphate => 2-cis,6-trans-Farnesyl diphosphate. Geranyl diphosphate + Isopentenyl diphosphate <=> 2-cis,6-trans-Farnesyl diphosphate + Diphosphate (R08528, EC 2.5.1.68). Catalysed by short-chain Z-isoprenyl diphosphate synthase: ML5_1100.
- 2-cis,6-trans-Farnesyl diphosphate => trans,polycis-Polyprenyl diphosphate. 2-cis,6-trans-Farnesyl diphosphate + n Isopentenyl diphosphate <=> n Diphosphate + trans,polycis-Polyprenyl diphosphate (R09731, EC 2.5.1.88). Catalysed by trans,polycis-polyprenyl diphosphate synthase: ML5_3461.
- 1-Hydroxy-2-methyl-2-butenyl 4-diphosphate => Dimethylallyl diphosphate. Dimethylallyl diphosphate + 2 Oxidized ferredoxin + H2O <=> 1-Hydroxy-2-methyl-2-butenyl 4-diphosphate + 2 Reduced ferredoxin + 2 H+ (R08210, EC 1.17.7.4). Catalysed by 4-hydroxy-3-methylbut-2-en-1-yl diphosphate reductase: ML5_1118.

[Compounds on the reference map, across all species]
Pyruvate; Acetyl-CoA; D-Glyceraldehyde 3-phosphate; Isopentenyl diphosphate; Dimethylallyl diphosphate; Acetoacetyl-CoA; Geranyl diphosphate; Geranylgeranyl diphosphate; (S)-3-Hydroxy-3-methylglutaryl-CoA; (R)-Mevalonate; trans,trans-Farnesyl diphosphate; Dolichyl diphosphate; (R)-5-Phosphomevalonate; (2E,6E)-Farnesol; (R)-5-Diphosphomevalonate; all-trans-Hexaprenyl diphosphate; cis-1,4-Polyisoprene; 2-trans,6-trans-Farnesal; all-trans-Nonaprenyl diphosphate; all-trans-Octaprenyl diphosphate; all-trans-Heptaprenyl diphosphate; Protein C-terminal S-farnesyl-L-cysteine; di-trans,poly-cis-Undecaprenyl diphosphate; Protein C-terminal S-farnesyl-L-cysteine methyl ester; Phytyl diphosphate; ditrans,polycis-Polyprenyl diphosphate; 2-C-Methyl-D-erythritol 4-phosphate; 4-(Cytidine 5'-diphospho)-2-C-methyl-D-erythritol; 2-Phospho-4-(cytidine 5'-diphospho)-2-C-methyl-D-erythritol; 1-Deoxy-D-xylulose 5-phosphate; 2-C-Methyl-D-erythritol 2,4-cyclodiphosphate; 1-Hydroxy-2-methyl-2-butenyl 4-diphosphate; Isoprene; 2-cis,6-trans-Farnesyl diphosphate; all-trans-Decaprenyl diphosphate; trans,octacis-Decaprenyl diphosphate; Farnesylcysteine; 2-cis,6-cis-Farnesyl diphosphate; tritrans,heptacis-Undecaprenyl diphosphate; trans,polycis-Polyprenyl diphosphate; S-Farnesyl protein; trans,trans-Farnesyl phosphate

[Modules complete in this genome]
- C10-C20 isoprenoid biosynthesis, bacteria (M00364)
- C10-C20 isoprenoid biosynthesis, archaea (M00365)
- C5 isoprenoid biosynthesis, non-mevalonate pathway (M00096)
